A KEGG organism pathway
Organism: Halobacterium sp. DL1 (Prokaryotes > Archaea > Methanobacteriota > Halobacterium) (part 2 of 5)
Projected from a reference pathway through KEGG orthologs, so not all of it need apply to this organism.

Reaction sequence 18:
4. D-erythro-3-Methylmalate <=> 2-Oxobutanoate. 2-Oxobutanoate + CO2 + NADH + H+ <=> D-erythro-3-Methylmalate + NAD+ (R00994, EC 1.1.1.85). Catalysed by 3-isopropylmalate dehydrogenase: HALDL1_14005.

Reaction sequence 19:
1. Glycine + Lipoylprotein <=> [Protein]-S8-aminomethyldihydrolipoyllysine + CO2 (R03425, EC 1.4.4.2). Catalysed by glycine cleavage system P protein (glycine dehydrogenase) subunit 1: HALDL1_12800; glycine cleavage system P protein (glycine dehydrogenase) subunit 2: HALDL1_12795.
2. [Protein]-S8-aminomethyldihydrolipoyllysine + Tetrahydrofolate <=> Dihydrolipoylprotein + 5,10-Methylenetetrahydrofolate + Ammonia (R04125, EC 2.1.2.10). Catalysed by glycine cleavage system T protein (aminomethyltransferase): HALDL1_03280, HALDL1_12810.
3. Dihydrolipoylprotein <=> Lipoylprotein. Dihydrolipoylprotein + NAD+ <=> Lipoylprotein + NADH + H+ (R03815, EC 1.8.1.4). Catalysed by dihydrolipoyl dehydrogenase: HALDL1_02400, HALDL1_04660.
4. From the substrate of step 2: Glycine + Tetrahydrofolate <=> Ammonia + 5,10-Methylenetetrahydrofolate. Glycine + Tetrahydrofolate + NAD+ <=> 5,10-Methylenetetrahydrofolate + Ammonia + CO2 + NADH + H+ (R01221, EC 1.4.1.27). Catalysed by glycine cleavage system P protein (glycine dehydrogenase) subunit 1: HALDL1_12800; glycine cleavage system P protein (glycine dehydrogenase) subunit 2: HALDL1_12795; dihydrolipoyl dehydrogenase: HALDL1_02400, HALDL1_04660; glycine cleavage system T protein (aminomethyltransferase): HALDL1_03280, HALDL1_12810; glycine cleavage system H protein: HALDL1_12805.

Reaction sequence 20:
1. 3-Methyl-2-oxobutanoic acid + Acetyl-CoA <=> alpha-Isopropylmalate. alpha-Isopropylmalate + CoA <=> Acetyl-CoA + 3-Methyl-2-oxobutanoic acid + H2O (R01213, EC 2.3.3.13). Catalysed by 2-isopropylmalate synthase: HALDL1_13970.
2. alpha-Isopropylmalate => (2R,3S)-3-Isopropylmalate. alpha-Isopropylmalate <=> 2-Isopropylmaleate + H2O (R03968, EC 4.2.1.33). Catalysed by 3-isopropylmalate/(R)-2-methylmalate dehydratase large subunit: HALDL1_13995; 3-isopropylmalate/(R)-2-methylmalate dehydratase small subunit: HALDL1_14000. Then: (2R,3S)-3-Isopropylmalate <=> 2-Isopropylmaleate + H2O (R04001, EC 4.2.1.33). Catalysed by 3-isopropylmalate/(R)-2-methylmalate dehydratase large subunit: HALDL1_13995; 3-isopropylmalate/(R)-2-methylmalate dehydratase small subunit: HALDL1_14000.
3. (2R,3S)-3-Isopropylmalate <=> 4-Methyl-2-oxopentanoate. (2R,3S)-3-Isopropylmalate + NAD+ <=> (2S)-2-Isopropyl-3-oxosuccinate + NADH + H+ (R04426, EC 1.1.1.85). Catalysed by 3-isopropylmalate dehydrogenase: HALDL1_14005. Then: 4-Methyl-2-oxopentanoate + CO2 <=> (2S)-2-Isopropyl-3-oxosuccinate (R01652). Non-enzymatic.

Reaction sequence 21:
1. Dimethylallyl diphosphate + Isopentenyl diphosphate <=> Geranyl diphosphate. Dimethylallyl diphosphate + Isopentenyl diphosphate <=> Diphosphate + Geranyl diphosphate (R01658, EC 2.5.1.1). Catalysed by geranylgeranyl diphosphate synthase, type I: HALDL1_11710, HALDL1_15720.
2. Geranyl diphosphate + Isopentenyl diphosphate <=> trans,trans-Farnesyl diphosphate. Geranyl diphosphate + Isopentenyl diphosphate <=> Diphosphate + trans,trans-Farnesyl diphosphate (R02003, EC 2.5.1.10). Catalysed by geranylgeranyl diphosphate synthase, type I: HALDL1_11710, HALDL1_15720.
3. trans,trans-Farnesyl diphosphate + Isopentenyl diphosphate <=> Geranylgeranyl diphosphate. trans,trans-Farnesyl diphosphate + Isopentenyl diphosphate <=> Diphosphate + Geranylgeranyl diphosphate (R02061, EC 2.5.1.29). Catalysed by geranylgeranyl diphosphate synthase, type I: HALDL1_11710, HALDL1_15720.

Reaction sequence 22:
1. Propanoyl-CoA <=> (S)-Methylmalonyl-CoA. ATP + Propanoyl-CoA + HCO3- <=> ADP + Orthophosphate + (S)-Methylmalonyl-CoA (R01859, EC 6.4.1.3). Catalysed by acetyl-CoA/propionyl-CoA/long-chain acyl-CoA carboxylase, biotin carboxylase, biotin carboxyl carrier protein: HALDL1_04455, HALDL1_12615; acetyl-CoA/propionyl-CoA carboxylase carboxyl transferase subunit: HALDL1_12630; acetyl-CoA/propionyl-CoA carboxylase, PccX subunit: HALDL1_12625.
2. (S)-Methylmalonyl-CoA <=> (R)-Methylmalonyl-CoA. (R)-Methylmalonyl-CoA <=> (S)-Methylmalonyl-CoA (R02765, EC 5.1.99.1). Catalysed by methylmalonyl-CoA/ethylmalonyl-CoA epimerase: HALDL1_04620, HALDL1_06515.
3. (R)-Methylmalonyl-CoA <=> Succinyl-CoA (R00833, EC 5.4.99.2). Catalysed by methylmalonyl-CoA mutase, N-terminal domain: HALDL1_06525, HALDL1_07445; methylmalonyl-CoA mutase, C-terminal domain: HALDL1_07535.

Reaction sequence 23:
1. Pyruvate + Thiamin diphosphate => 2-(alpha-Hydroxyethyl)thiamine diphosphate. Pyruvate + Thiamin diphosphate <=> 2-(alpha-Hydroxyethyl)thiamine diphosphate + CO2 (R00014, EC 1.2.4.1, 2.2.1.6). Catalysed by pyruvate dehydrogenase E1 component subunit alpha: HALDL1_02415, HALDL1_08745, HALDL1_11250, HALDL1_14615; pyruvate dehydrogenase E1 component subunit beta: HALDL1_02410, HALDL1_08750, HALDL1_11245; acetolactate synthase I/II/III large subunit: HALDL1_10200, HALDL1_13975; acetolactate synthase I/III small subunit: HALDL1_13980.
2. 2-(alpha-Hydroxyethyl)thiamine diphosphate + Enzyme N6-(lipoyl)lysine <=> [Dihydrolipoyllysine-residue acetyltransferase] S-acetyldihydrolipoyllysine + Thiamin diphosphate (R03270, EC 1.2.4.1). Catalysed by pyruvate dehydrogenase E1 component subunit alpha: HALDL1_02415, HALDL1_08745, HALDL1_11250, HALDL1_14615; pyruvate dehydrogenase E1 component subunit beta: HALDL1_02410, HALDL1_08750, HALDL1_11245.
3. [Dihydrolipoyllysine-residue acetyltransferase] S-acetyldihydrolipoyllysine => Acetyl-CoA + Enzyme N6-(dihydrolipoyl)lysine. Acetyl-CoA + Enzyme N6-(dihydrolipoyl)lysine <=> CoA + [Dihydrolipoyllysine-residue acetyltransferase] S-acetyldihydrolipoyllysine (R02569, EC 2.3.1.12). Catalysed by pyruvate dehydrogenase E2 component (dihydrolipoyllysine-residue acetyltransferase): HALDL1_02405, HALDL1_11240.
Alternative to steps 1-3: Pyruvate <=> Acetyl-CoA. Pyruvate + CoA + NAD+ <=> Acetyl-CoA + CO2 + NADH + H+ (R00209, EC 1.2.1.104). Catalysed by pyruvate dehydrogenase E1 component subunit alpha: HALDL1_02415, HALDL1_08745, HALDL1_11250, HALDL1_14615; pyruvate dehydrogenase E1 component subunit beta: HALDL1_02410, HALDL1_08750, HALDL1_11245; dihydrolipoyl dehydrogenase: HALDL1_02400, HALDL1_04660; pyruvate dehydrogenase E2 component (dihydrolipoyllysine-residue acetyltransferase): HALDL1_02405, HALDL1_11240. Alternatively: 2 Reduced ferredoxin + Acetyl-CoA + CO2 + 2 H+ <=> 2 Oxidized ferredoxin + Pyruvate + CoA (R01196, EC 1.2.7.1, 1.2.7.11). Catalysed by pyruvate ferredoxin oxidoreductase alpha subunit: HALDL1_11590; pyruvate ferredoxin oxidoreductase beta subunit: HALDL1_11585; 2-oxoglutarate/2-oxoacid ferredoxin oxidoreductase subunit alpha: HALDL1_06500; 2-oxoglutarate/2-oxoacid ferredoxin oxidoreductase subunit beta: HALDL1_06495.
4. Enzyme N6-(dihydrolipoyl)lysine <=> Enzyme N6-(lipoyl)lysine. Reaction R07618 (HALDL1_02400, HALDL1_04660), as in step 6 of reaction sequence 1.

Reaction sequence 24:
1. Carbamoyl phosphate + L-Ornithine <=> L-Citrulline. Carbamoyl phosphate + L-Ornithine <=> Orthophosphate + L-Citrulline (R01398, EC 2.1.3.3). Catalysed by ornithine carbamoyltransferase: HALDL1_01630.
2. L-Citrulline + L-Aspartate <=> N-(L-Arginino)succinate. ATP + L-Citrulline + L-Aspartate <=> AMP + Diphosphate + N-(L-Arginino)succinate (R01954, EC 6.3.4.5). Catalysed by argininosuccinate synthase: HALDL1_01670.
3. N-(L-Arginino)succinate <=> L-Arginine + Fumarate. N-(L-Arginino)succinate <=> Fumarate + L-Arginine (R01086, EC 4.3.2.1). Catalysed by argininosuccinate lyase: HALDL1_01665.

Reaction sequence 25:
1. L-Serine <=> O-Acetyl-L-serine. L-Serine + Acetyl-CoA <=> O-Acetyl-L-serine + CoA (R00586, EC 2.3.1.30). Catalysed by serine O-acetyltransferase: HALDL1_12345.
2. O-Acetyl-L-serine + Hydrogen sulfide <=> L-Cysteine. O-Acetyl-L-serine + Hydrogen sulfide <=> L-Cysteine + Acetate (R00897, EC 2.5.1.47). Catalysed by cysteine synthase: HALDL1_09945.

Reaction sequence 26 (genes listed for only part of it):
1. Palmitoyl-CoA <=> trans-Hexadec-2-enoyl-CoA. Palmitoyl-CoA + FAD <=> trans-Hexadec-2-enoyl-CoA + FADH2 (R01279, EC 1.3.8.7). Catalysed by acyl-CoA dehydrogenase: HALDL1_09480, HALDL1_11235.
2. trans-Hexadec-2-enoyl-CoA <=> (S)-3-Hydroxyhexadecanoyl-CoA. Reaction R04738. No gene is listed for this step.
3. (S)-3-Hydroxyhexadecanoyl-CoA <=> 3-Oxopalmitoyl-CoA. Reaction R04737. No gene is listed for this step.
4. 3-Oxopalmitoyl-CoA <=> Tetradecanoyl-CoA + Acetyl-CoA. Tetradecanoyl-CoA + Acetyl-CoA <=> CoA + 3-Oxopalmitoyl-CoA (R03991, EC 2.3.1.16). Catalysed by acetyl-CoA acyltransferase: HALDL1_15175.
5. Tetradecanoyl-CoA <=> trans-Tetradec-2-enoyl-CoA. Tetradecanoyl-CoA + FAD <=> trans-Tetradec-2-enoyl-CoA + FADH2 (R03990, EC 1.3.8.7). Catalysed by acyl-CoA dehydrogenase: HALDL1_09480, HALDL1_11235.
6. trans-Tetradec-2-enoyl-CoA <=> (S)-3-Hydroxytetradecanoyl-CoA. Reaction R04740. No gene is listed for this step.
7. (S)-3-Hydroxytetradecanoyl-CoA <=> 3-Oxotetradecanoyl-CoA. Reaction R04739. No gene is listed for this step.
8. 3-Oxotetradecanoyl-CoA <=> Lauroyl-CoA + Acetyl-CoA. Lauroyl-CoA + Acetyl-CoA <=> CoA + 3-Oxotetradecanoyl-CoA (R03858, EC 2.3.1.16). Catalysed by acetyl-CoA acyltransferase: HALDL1_15175.
9. Lauroyl-CoA <=> 2-trans-Dodecenoyl-CoA. Lauroyl-CoA + FAD <=> 2-trans-Dodecenoyl-CoA + FADH2 (R03857, EC 1.3.8.7). Catalysed by acyl-CoA dehydrogenase: HALDL1_09480, HALDL1_11235.
10. 2-trans-Dodecenoyl-CoA <=> (S)-3-Hydroxydodecanoyl-CoA. Reaction R04170. No gene is listed for this step.
11. (S)-3-Hydroxydodecanoyl-CoA <=> 3-Oxododecanoyl-CoA. Reaction R04741. No gene is listed for this step.
12. 3-Oxododecanoyl-CoA <=> Decanoyl-CoA + Acetyl-CoA. Decanoyl-CoA + Acetyl-CoA <=> CoA + 3-Oxododecanoyl-CoA (R04742, EC 2.3.1.16). Catalysed by acetyl-CoA acyltransferase: HALDL1_15175.
13. Decanoyl-CoA <=> trans-Dec-2-enoyl-CoA. Decanoyl-CoA + FAD <=> trans-Dec-2-enoyl-CoA + FADH2 (R04754, EC 1.3.8.7). Catalysed by acyl-CoA dehydrogenase: HALDL1_09480, HALDL1_11235.
14. trans-Dec-2-enoyl-CoA <=> (S)-Hydroxydecanoyl-CoA. Reaction R04744. No gene is listed for this step.
15. (S)-Hydroxydecanoyl-CoA <=> 3-Oxodecanoyl-CoA. Reaction R04743. No gene is listed for this step.
16. 3-Oxodecanoyl-CoA <=> Octanoyl-CoA + Acetyl-CoA. Octanoyl-CoA + Acetyl-CoA <=> CoA + 3-Oxodecanoyl-CoA (R03778, EC 2.3.1.16). Catalysed by acetyl-CoA acyltransferase: HALDL1_15175.
17. Octanoyl-CoA <=> trans-Oct-2-enoyl-CoA. Octanoyl-CoA + FAD <=> trans-Oct-2-enoyl-CoA + FADH2 (R03777, EC 1.3.8.7). Catalysed by acyl-CoA dehydrogenase: HALDL1_09480, HALDL1_11235.
18. trans-Oct-2-enoyl-CoA <=> (S)-3-Hydroxyoctanoyl-CoA. Reaction R04746. No gene is listed for this step.
19. (S)-3-Hydroxyoctanoyl-CoA <=> 3-Oxooctanoyl-CoA. Reaction R04745. No gene is listed for this step.
20. 3-Oxooctanoyl-CoA <=> Hexanoyl-CoA + Acetyl-CoA. Hexanoyl-CoA + Acetyl-CoA <=> CoA + 3-Oxooctanoyl-CoA (R04747, EC 2.3.1.16). Catalysed by acetyl-CoA acyltransferase: HALDL1_15175.
21. Hexanoyl-CoA <=> trans-Hex-2-enoyl-CoA. Hexanoyl-CoA + FAD <=> trans-Hex-2-enoyl-CoA + FADH2 (R04751, EC 1.3.8.7). Catalysed by acyl-CoA dehydrogenase: HALDL1_09480, HALDL1_11235.
22. trans-Hex-2-enoyl-CoA <=> (S)-Hydroxyhexanoyl-CoA. Reaction R04749. No gene is listed for this step.
23. (S)-Hydroxyhexanoyl-CoA <=> 3-Oxohexanoyl-CoA. Reaction R04748. No gene is listed for this step.
24. 3-Oxohexanoyl-CoA <=> Butanoyl-CoA + Acetyl-CoA. Acetyl-CoA + Butanoyl-CoA <=> CoA + 3-Oxohexanoyl-CoA (R01177, EC 2.3.1.16, 2.3.1.9). Catalysed by acetyl-CoA C-acetyltransferase: HALDL1_07555, HALDL1_07815, HALDL1_08995, HALDL1_10365, HALDL1_11435; acetyl-CoA acyltransferase: HALDL1_15175.
25. Butanoyl-CoA <=> Crotonoyl-CoA. Butanoyl-CoA + FAD <=> FADH2 + Crotonoyl-CoA (R01175, EC 1.3.8.7). Catalysed by acyl-CoA dehydrogenase: HALDL1_09480, HALDL1_11235.
26. Crotonoyl-CoA <=> (S)-3-Hydroxybutanoyl-CoA. (S)-3-Hydroxybutanoyl-CoA <=> Crotonoyl-CoA + H2O (R03026, EC 4.2.1.150, 4.2.1.17). Catalysed by short-chain-enoyl-CoA hydratase: HALDL1_04810, HALDL1_06325, HALDL1_07780; enoyl-CoA hydratase / 3-hydroxyacyl-CoA dehydrogenase: HALDL1_10120, HALDL1_10360.
27. (S)-3-Hydroxybutanoyl-CoA <=> Acetoacetyl-CoA. (S)-3-Hydroxybutanoyl-CoA + NAD+ <=> Acetoacetyl-CoA + NADH + H+ (R01975, EC 1.1.1.35). Catalysed by enoyl-CoA hydratase / 3-hydroxyacyl-CoA dehydrogenase: HALDL1_10120, HALDL1_10360.
28. Acetoacetyl-CoA <=> Acetyl-CoA. Reaction R00238 (HALDL1_07555, HALDL1_07815, HALDL1_08995, HALDL1_10365, HALDL1_11435, HALDL1_15175), as in step 1 of reaction sequence 6.

Reaction sequence 27 (genes listed for only part of it):
1. alpha-D-Glucose <=> alpha-D-Glucose 6-phosphate. ATP + alpha-D-Glucose <=> ADP + alpha-D-Glucose 6-phosphate (R01786, EC 2.7.1.2). Catalysed by glucokinase: HALDL1_08280.
2. alpha-D-Glucose 6-phosphate <=> D-Fructose 6-phosphate (R13199, EC 5.3.1.9). Catalysed by glucose-6-phosphate isomerase: HALDL1_14880.
3. D-Fructose 6-phosphate <=> D-Fructose 1,6-bisphosphate. Reaction R00756 or R05805. No gene is listed for this step.
4. D-Fructose 1,6-bisphosphate <=> Glycerone phosphate + D-Glyceraldehyde 3-phosphate. Reaction R01068 (HALDL1_07595, HALDL1_05725), as in step 7 of reaction sequence 4.
5. Glycerone phosphate <=> D-Glyceraldehyde 3-phosphate. Reaction R01015 (HALDL1_11180), as in step 6 of reaction sequence 4.
6. D-Glyceraldehyde 3-phosphate <=> 3-Phospho-D-glyceroyl phosphate. Reaction R01061 (HALDL1_03425), as in step 5 of reaction sequence 4. Alternatively: Reaction R01063 (HALDL1_03425), as in step 5 of reaction sequence 4.
7. 3-Phospho-D-glyceroyl phosphate <=> 3-Phospho-D-glycerate. Reaction R01512 (HALDL1_09510), as in step 4 of reaction sequence 4.
8. 3-Phospho-D-glycerate <=> 2-Phospho-D-glycerate. Reaction R01518 (HALDL1_14455), as in step 3 of reaction sequence 4.
9. 2-Phospho-D-glycerate <=> Phosphoenolpyruvate. Reaction R00658 (HALDL1_11675), as in step 2 of reaction sequence 4.
10. Phosphoenolpyruvate <=> Pyruvate. ATP + Pyruvate <=> ADP + Phosphoenolpyruvate (R00200, EC 2.7.1.40). Catalysed by pyruvate kinase: HALDL1_05795.

Reaction sequence 28 (genes listed for only part of it):
1. 5-Phospho-alpha-D-ribose 1-diphosphate <=> 1-(5-Phospho-D-ribosyl)-ATP. 1-(5-Phospho-D-ribosyl)-ATP + Diphosphate <=> ATP + 5-Phospho-alpha-D-ribose 1-diphosphate (R01071, EC 2.4.2.17). Catalysed by ATP phosphoribosyltransferase: HALDL1_02240.
2. 1-(5-Phospho-D-ribosyl)-ATP <=> Phosphoribosyl-AMP. 1-(5-Phospho-D-ribosyl)-ATP + H2O <=> Phosphoribosyl-AMP + Diphosphate (R04035, EC 3.6.1.31). Catalysed by phosphoribosyl-ATP pyrophosphohydrolase: HALDL1_03045.
3. Phosphoribosyl-AMP <=> 5-(5-Phospho-D-ribosylaminoformimino)-1-(5-phosphoribosyl)-imidazole-4-carboxamide. Phosphoribosyl-AMP + H2O <=> 5-(5-Phospho-D-ribosylaminoformimino)-1-(5-phosphoribosyl)-imidazole-4-carboxamide (R04037, EC 3.5.4.19). Catalysed by phosphoribosyl-AMP cyclohydrolase: HALDL1_16115.
4. 5-(5-Phospho-D-ribosylaminoformimino)-1-(5-phosphoribosyl)-imidazole-4-carboxamide <=> N-(5'-Phospho-D-1'-ribulosylformimino)-5-amino-1-(5''-phospho-D-ribosyl)-4-imidazolecarboxamide (R04640, EC 5.3.1.16). Catalysed by phosphoribosylformimino-5-aminoimidazole carboxamide ribotide isomerase: HALDL1_16140.
5. N-(5'-Phospho-D-1'-ribulosylformimino)-5-amino-1-(5''-phospho-D-ribosyl)-4-imidazolecarboxamide <=> D-erythro-1-(Imidazol-4-yl)glycerol 3-phosphate. N-(5'-Phospho-D-1'-ribulosylformimino)-5-amino-1-(5''-phospho-D-ribosyl)-4-imidazolecarboxamide + L-Glutamine <=> D-erythro-1-(Imidazol-4-yl)glycerol 3-phosphate + 1-(5'-Phosphoribosyl)-5-amino-4-imidazolecarboxamide + L-Glutamate (R04558, EC 4.3.2.10). Catalysed by imidazole glycerol-phosphate synthase subunit HisF: HALDL1_08790; imidazole glycerol-phosphate synthase subunit HisH: hisH (HALDL1_15295).
6. D-erythro-1-(Imidazol-4-yl)glycerol 3-phosphate <=> 3-(Imidazol-4-yl)-2-oxopropyl phosphate. D-erythro-1-(Imidazol-4-yl)glycerol 3-phosphate <=> 3-(Imidazol-4-yl)-2-oxopropyl phosphate + H2O (R03457, EC 4.2.1.19). Catalysed by imidazoleglycerol-phosphate dehydratase: hisB (HALDL1_16155).
7. 3-(Imidazol-4-yl)-2-oxopropyl phosphate <=> L-Histidinol phosphate. L-Histidinol phosphate + 2-Oxoglutarate <=> 3-(Imidazol-4-yl)-2-oxopropyl phosphate + L-Glutamate (R03243, EC 2.6.1.9). Catalysed by histidinol-phosphate aminotransferase: HALDL1_11160.
8. L-Histidinol phosphate <=> L-Histidinol. Reaction R03013. No gene is listed for this step.
9. L-Histidinol <=> L-Histidinal. L-Histidinol + NAD+ <=> L-Histidinal + NADH + H+ (R03012, EC 1.1.1.23). Catalysed by histidinol dehydrogenase: HALDL1_12500.
10. L-Histidinal <=> L-Histidine. L-Histidinal + H2O + NAD+ <=> L-Histidine + NADH + H+ (R01163, EC 1.1.1.23). Catalysed by histidinol dehydrogenase: HALDL1_12500.

Reaction sequence 29 (genes listed for only part of it):
1. L-Aspartate <=> 4-Phospho-L-aspartate. Reaction R00480 (HALDL1_16670), as in step 1 of reaction sequence 9.
2. 4-Phospho-L-aspartate <=> L-Aspartate 4-semialdehyde. Reaction R02291 (HALDL1_12530), as in step 2 of reaction sequence 9.
3. L-Aspartate 4-semialdehyde <=> (2S,4S)-4-Hydroxy-2,3,4,5-tetrahydrodipicolinate. L-Aspartate 4-semialdehyde + Pyruvate <=> (2S,4S)-4-Hydroxy-2,3,4,5-tetrahydrodipicolinate + H2O (R10147, EC 4.3.3.7). Catalysed by 4-hydroxy-tetrahydrodipicolinate synthase: HALDL1_06275.
4. (2S,4S)-4-Hydroxy-2,3,4,5-tetrahydrodipicolinate <=> 2,3,4,5-Tetrahydrodipicolinate. 2,3,4,5-Tetrahydrodipicolinate + NAD+ + H2O <=> (2S,4S)-4-Hydroxy-2,3,4,5-tetrahydrodipicolinate + NADH + H+ (R04198, EC 1.17.1.8). Catalysed by 4-hydroxy-tetrahydrodipicolinate reductase: HALDL1_06270. Alternatively: 2,3,4,5-Tetrahydrodipicolinate + NADP+ + H2O <=> (2S,4S)-4-Hydroxy-2,3,4,5-tetrahydrodipicolinate + NADPH + H+ (R04199, EC 1.17.1.8). Catalysed by 4-hydroxy-tetrahydrodipicolinate reductase: HALDL1_06270.
5. 2,3,4,5-Tetrahydrodipicolinate <=> N-Succinyl-2-L-amino-6-oxoheptanedioate. Succinyl-CoA + 2,3,4,5-Tetrahydrodipicolinate + H2O <=> CoA + N-Succinyl-2-L-amino-6-oxoheptanedioate (R04365, EC 2.3.1.117). Catalysed by 2,3,4,5-tetrahydropyridine-2,6-dicarboxylate N-succinyltransferase: HALDL1_06265.
6. N-Succinyl-2-L-amino-6-oxoheptanedioate <=> N-Succinyl-LL-2,6-diaminoheptanedioate. Reaction R04475. No gene is listed for this step.
7. N-Succinyl-LL-2,6-diaminoheptanedioate <=> LL-2,6-Diaminoheptanedioate. N-Succinyl-LL-2,6-diaminoheptanedioate + H2O <=> Succinate + LL-2,6-Diaminoheptanedioate (R02734, EC 3.5.1.18). Catalysed by succinyl-diaminopimelate desuccinylase: HALDL1_06250.
8. LL-2,6-Diaminoheptanedioate <=> meso-2,6-Diaminoheptanedioate (R02735, EC 5.1.1.7). Catalysed by diaminopimelate epimerase: HALDL1_06255.
9. meso-2,6-Diaminoheptanedioate <=> L-Lysine. meso-2,6-Diaminoheptanedioate <=> L-Lysine + CO2 (R00451, EC 4.1.1.20). Catalysed by diaminopimelate decarboxylase: HALDL1_06260.

Reaction sequence 30:
1. ADP <=> dADP. dADP + Thioredoxin disulfide + H2O <=> Thioredoxin + ADP (R02017, EC 1.17.4.1). Catalysed by ribonucleoside-diphosphate reductase alpha chain: HALDL1_13000.
2. dADP <=> dATP. ATP + dADP <=> ADP + dATP (R01137, EC 2.7.4.6). Catalysed by nucleoside-diphosphate kinase: HALDL1_11770.
3. New starting compound: GDP <=> dGDP. dGDP + Thioredoxin disulfide + H2O <=> GDP + Thioredoxin (R02019, EC 1.17.4.1). Catalysed by ribonucleoside-diphosphate reductase alpha chain: HALDL1_13000.
4. dGDP <=> dGTP. ATP + dGDP <=> ADP + dGTP (R01857, EC 2.7.4.6). Catalysed by nucleoside-diphosphate kinase: HALDL1_11770.
5. New starting compound: CDP <=> dCDP. dCDP + Thioredoxin disulfide + H2O <=> Thioredoxin + CDP (R02024, EC 1.17.4.1). Catalysed by ribonucleoside-diphosphate reductase alpha chain: HALDL1_13000.
6. dCDP <=> dCTP. ATP + dCDP <=> ADP + dCTP (R02326, EC 2.7.4.6). Catalysed by nucleoside-diphosphate kinase: HALDL1_11770.
7. New starting compound: UDP <=> dUDP. dUDP + Thioredoxin disulfide + H2O <=> Thioredoxin + UDP (R02018, EC 1.17.4.1). Catalysed by ribonucleoside-diphosphate reductase alpha chain: HALDL1_13000.
8. dUDP <=> dUTP. ATP + dUDP <=> ADP + dUTP (R02331, EC 2.7.4.6). Catalysed by nucleoside-diphosphate kinase: HALDL1_11770.

Reaction sequence 31 (genes listed for only part of it):
1. L-Aspartate <=> 4-Phospho-L-aspartate. Reaction R00480 (HALDL1_16670), as in step 1 of reaction sequence 9.
2. 4-Phospho-L-aspartate <=> L-Aspartate 4-semialdehyde. Reaction R02291 (HALDL1_12530), as in step 2 of reaction sequence 9.
3. L-Aspartate 4-semialdehyde <=> L-Homoserine. Reaction R01773 (HALDL1_03345), as in step 3 of reaction sequence 9. Alternatively: Reaction R01775 (HALDL1_03345), as in step 3 of reaction sequence 9.
4. L-Homoserine <=> O-Succinyl-L-homoserine. Succinyl-CoA + L-Homoserine <=> CoA + O-Succinyl-L-homoserine (R01777, EC 2.3.1.46). Catalysed by homoserine O-acetyltransferase/O-succinyltransferase: HALDL1_01550.
5. O-Succinyl-L-homoserine <=> L-Cystathionine. Reaction R03260. No gene is listed for this step.
6. From the product of step 3: L-Homoserine <=> O-Phospho-L-homoserine. Reaction R01771 (HALDL1_14010), as in step 4 of reaction sequence 9.
7. O-Phospho-L-homoserine <=> L-Cystathionine. Reaction R13363. No gene is listed for this step.
8. L-Cystathionine <=> L-Homocysteine. Reaction R01286. No gene is listed for this step.
9. L-Homocysteine <=> L-Methionine. 5-Methyltetrahydropteroyltri-L-glutamate + L-Homocysteine <=> Tetrahydropteroyltri-L-glutamate + L-Methionine (R04405, EC 2.1.1.14). Catalysed by 5-methyltetrahydropteroyltriglutamate--homocysteine methyltransferase: HALDL1_11785, HALDL1_11790.

Reaction sequence 32 (genes listed for only part of it):
1. L-Glutamyl-tRNA(Glu) <=> (S)-4-Amino-5-oxopentanoate. L-Glutamyl-tRNA(Glu) + NADPH + H+ <=> (S)-4-Amino-5-oxopentanoate + tRNA(Glu) + NADP+ (R04109, EC 1.2.1.70). Catalysed by glutamyl-tRNA reductase: HALDL1_13865.
2. (S)-4-Amino-5-oxopentanoate <=> 5-Aminolevulinate. 5-Aminolevulinate <=> (S)-4-Amino-5-oxopentanoate (R02272, EC 5.4.3.8). Catalysed by glutamate-1-semialdehyde 2,1-aminomutase: HALDL1_16305.
3. 5-Aminolevulinate <=> Porphobilinogen. 2 5-Aminolevulinate <=> Porphobilinogen + 2 H2O (R00036, EC 4.2.1.24). Catalysed by porphobilinogen synthase: HALDL1_16280.
4. Porphobilinogen <=> Hydroxymethylbilane. 4 Porphobilinogen + H2O <=> Hydroxymethylbilane + 4 Ammonia (R00084, EC 2.5.1.61). Catalysed by hydroxymethylbilane synthase: HALDL1_16315.
5. Hydroxymethylbilane <=> Uroporphyrinogen III. Hydroxymethylbilane <=> Uroporphyrinogen III + H2O (R03165, EC 4.2.1.75). Catalysed by uroporphyrinogen-III synthase: HALDL1_16325.
6. Uroporphyrinogen III <=> Precorrin 2. 2 S-Adenosyl-L-methionine + Uroporphyrinogen III <=> 2 S-Adenosyl-L-homocysteine + Precorrin 2 (R03194, EC 2.1.1.107). Catalysed by uroporphyrin-III C-methyltransferase: HALDL1_16320.
7. Precorrin 2 <=> Sirohydrochlorin. Precorrin 2 + NAD+ <=> Sirohydrochlorin + NADH + H+ (R03947, EC 1.3.1.76). Catalysed by precorrin-2 dehydrogenase: HALDL1_13870.
8. Sirohydrochlorin <=> Siroheme. Reaction R02864. No gene is listed for this step.

Reaction sequence 33 (genes listed for only part of it):
1. 3-Methyl-2-oxobutanoic acid <=> 2-Dehydropantoate. Reaction R01226. No gene is listed for this step.
2. 2-Dehydropantoate <=> (R)-Pantoate. (R)-Pantoate + NADP+ <=> 2-Dehydropantoate + NADPH + H+ (R02472, EC 1.1.1.169). Catalysed by 2-dehydropantoate 2-reductase: HALDL1_08015.
3. (R)-Pantoate <=> (R)-4-Phosphopantoate. ATP + (R)-Pantoate <=> ADP + (R)-4-Phosphopantoate (R09378, EC 2.7.1.169). Catalysed by pantoate kinase: HALDL1_05405.
4. (R)-4-Phosphopantoate <=> D-4'-Phosphopantothenate. ATP + (R)-4-Phosphopantoate + beta-Alanine <=> AMP + Diphosphate + D-4'-Phosphopantothenate (R09379, EC 6.3.2.36). Catalysed by 4-phosphopantoate---beta-alanine ligase: HALDL1_05400.
5. D-4'-Phosphopantothenate <=> (R)-4'-Phosphopantothenoyl-L-cysteine. CTP + D-4'-Phosphopantothenate + L-Cysteine <=> CMP + Diphosphate + (R)-4'-Phosphopantothenoyl-L-cysteine (R04231, EC 6.3.2.5). Catalysed by phosphopantothenoylcysteine decarboxylase / phosphopantothenate---cysteine ligase: HALDL1_06980.
6. (R)-4'-Phosphopantothenoyl-L-cysteine <=> Pantetheine 4'-phosphate. (R)-4'-Phosphopantothenoyl-L-cysteine <=> Pantetheine 4'-phosphate + CO2 (R03269, EC 4.1.1.36). Catalysed by phosphopantothenoylcysteine decarboxylase / phosphopantothenate---cysteine ligase: HALDL1_06980.
7. Pantetheine 4'-phosphate <=> Dephospho-CoA. ATP + Pantetheine 4'-phosphate <=> Diphosphate + Dephospho-CoA (R03035, EC 2.7.7.3). Catalysed by pantetheine-phosphate adenylyltransferase: HALDL1_11870.
8. Dephospho-CoA <=> CoA. GTP + Dephospho-CoA <=> GDP + CoA (R12608, EC 2.7.1.237). Catalysed by GTP-dependent dephospho-CoA kinase: HALDL1_15130.

Reaction sequence 34 (genes listed for only part of it):
1. Chorismate <=> Isochorismate (R01717, EC 5.4.4.2). Catalysed by menaquinone-specific isochorismate synthase: HALDL1_10895.
2. Isochorismate <=> 2-Succinyl-5-enolpyruvyl-6-hydroxy-3-cyclohexene-1-carboxylate. Isochorismate + 2-Oxoglutarate <=> 2-Succinyl-5-enolpyruvyl-6-hydroxy-3-cyclohexene-1-carboxylate + CO2 (R08165, EC 2.2.1.9). Catalysed by 2-succinyl-5-enolpyruvyl-6-hydroxy-3-cyclohexene-1-carboxylate synthase: HALDL1_10900.
3. 2-Succinyl-5-enolpyruvyl-6-hydroxy-3-cyclohexene-1-carboxylate <=> (1R,6R)-6-Hydroxy-2-succinylcyclohexa-2,4-diene-1-carboxylate. Reaction R08166. No gene is listed for this step.
4. (1R,6R)-6-Hydroxy-2-succinylcyclohexa-2,4-diene-1-carboxylate <=> 2-Succinylbenzoate. 2-Succinylbenzoate + H2O <=> (1R,6R)-6-Hydroxy-2-succinylcyclohexa-2,4-diene-1-carboxylate (R04031, EC 4.2.1.113). Catalysed by o-succinylbenzoate synthase: HALDL1_10935.
5. 2-Succinylbenzoate <=> 2-Succinylbenzoyl-CoA. ATP + 2-Succinylbenzoate + CoA <=> AMP + Diphosphate + 2-Succinylbenzoyl-CoA (R04030, EC 6.2.1.26). Catalysed by o-succinylbenzoate---CoA ligase: HALDL1_10940.
6. 2-Succinylbenzoyl-CoA <=> 1,4-Dihydroxy-2-naphthoyl-CoA. 2-Succinylbenzoyl-CoA <=> 1,4-Dihydroxy-2-naphthoyl-CoA + H2O (R07263, EC 4.1.3.36). Catalysed by naphthoate synthase: HALDL1_10910.
7. 1,4-Dihydroxy-2-naphthoyl-CoA <=> 1,4-Dihydroxy-2-naphthoate. Reaction R07262. No gene is listed for this step.
8. 1,4-Dihydroxy-2-naphthoate + all-trans-Polyprenyl diphosphate <=> Demethylmenaquinol. all-trans-Polyprenyl diphosphate + 1,4-Dihydroxy-2-naphthoate <=> Demethylmenaquinol + Diphosphate + CO2 (R10757, EC 2.5.1.74). Catalysed by 1,4-dihydroxy-2-naphthoate polyprenyltransferase: HALDL1_10930.
9. Demethylmenaquinol <=> Menaquinol. Reaction R09736. No gene is listed for this step.

Reaction sequence 35:
1. UDP <=> dUDP. Reaction R02018 (HALDL1_13000), as in step 7 of reaction sequence 30.
2. dUDP <=> dUTP. Reaction R02331 (HALDL1_11770), as in step 8 of reaction sequence 30.
3. dUTP <=> dUMP. dUTP + H2O <=> dUMP + Diphosphate (R02100, EC 3.6.1.23). Catalysed by dUTP diphosphatase: HALDL1_02925.
4. dUMP <=> dTMP. 5,10-Methylenetetrahydrofolate + dUMP + NADPH + H+ <=> Tetrahydrofolate + dTMP + NADP+ (R06613, EC 2.1.1.148). Catalysed by thymidylate synthase (FAD): HALDL1_10400.
5. dTMP <=> dTDP. ATP + dTMP <=> ADP + dTDP (R02094, EC 2.7.4.9). Catalysed by dTMP kinase: HALDL1_14630.
6. dTDP <=> dTTP. ATP + dTDP <=> ADP + dTTP (R02093, EC 2.7.4.6). Catalysed by nucleoside-diphosphate kinase: HALDL1_11770.

Reaction sequence 36 (genes listed for only part of it):
1. Oxaloacetate + Propanoyl-CoA <=> 2-Methylcitrate. 2-Methylcitrate + CoA <=> Propanoyl-CoA + Oxaloacetate + H2O (R00931, EC 2.3.3.5). Catalysed by 2-methylcitrate synthase: HALDL1_15410.
2. 2-Methylcitrate <=> 2-Methyl-trans-aconitate. Reaction R11263. No gene is listed for this step.
3. 2-Methyl-trans-aconitate <=> (Z)-But-2-ene-1,2,3-tricarboxylate. Reaction R11264. No gene is listed for this step.
4. (Z)-But-2-ene-1,2,3-tricarboxylate <=> (2S,3R)-3-Hydroxybutane-1,2,3-tricarboxylate. (2S,3R)-3-Hydroxybutane-1,2,3-tricarboxylate <=> (Z)-But-2-ene-1,2,3-tricarboxylate + H2O (R04425, EC 4.2.1.99). Catalysed by aconitate hydratase A / 2-methylisocitrate dehydratase: HALDL1_00170, HALDL1_02930.
5. (2S,3R)-3-Hydroxybutane-1,2,3-tricarboxylate <=> Succinate. (2S,3R)-3-Hydroxybutane-1,2,3-tricarboxylate <=> Pyruvate + Succinate (R00409, EC 4.1.3.30). Catalysed by isocitrate/methylisocitrate lyase: HALDL1_15305.
6. Succinate <=> Fumarate. Reaction R02164 (HALDL1_10075, HALDL1_10080, HALDL1_10090, HALDL1_10085), as in step 8 of reaction sequence 1.
7. Fumarate <=> (S)-Malate. Reaction R01082 (HALDL1_10530), as in step 9 of reaction sequence 1.
8. (S)-Malate <=> Oxaloacetate. Reaction R00342 (HALDL1_16470), as in step 10 of reaction sequence 1.

Reaction sequence 37 (genes listed for only part of it):
1. Phosphoenolpyruvate + D-Erythrose 4-phosphate <=> 2-Dehydro-3-deoxy-D-arabino-heptonate 7-phosphate. Reaction R01826. No gene is listed for this step.
2. 2-Dehydro-3-deoxy-D-arabino-heptonate 7-phosphate <=> 3-Dehydroquinate. Reaction R03083. No gene is listed for this step.

Name of this pathway: Metabolic pathways - Halobacterium sp. DL1
KEGG pathway hdl01100
